iNJ661 (SBRG/bigg_models): Citric Acid Cycle
Organism: Mycobacterium tuberculosis H37Rv
19 reactions and 29 genes.

1. Pyruvate carboxylase (PC), EC 6.4.1.1
   Pyruvate + ATP + Bicarbonate => Oxaloacetate + Phosphate + ADP + H+  (cytosol)
   Genes: dut [Rv2697c] or pca [Rv2967c]

2. PPCKr
   Oxaloacetate + ATP <=> Phosphoenolpyruvate + ADP + CO2  (cytosol)
   Genes: pckA [Rv0211]

3. Phosphoenolpyruvate carboxykinase (GTP) (PEPCK_re), EC 4.1.1.32
   Oxaloacetate + GTP <=> Phosphoenolpyruvate + CO2 + GDP  (cytosol)
   Genes: pckA [Rv0211]

4. Malate dehydrogenase (MDH), EC 1.1.1.299, 1.1.1.37
   L-Malate + Nicotinamide adenine dinucleotide <=> H+ + Nicotinamide adenine dinucleotide - reduced + Oxaloacetate  (cytosol)
   Genes: mdh [Rv1240]

5. Citrate synthase (CS), EC 2.3.3.1, 2.3.3.16, 2.3.3.3
   Acetyl-CoA + Oxaloacetate + H2O => Coenzyme A + H+ + Citrate  (cytosol)
   Genes: (citA [Rv0889c]) or (prpC [Rv1131]) or (gltA2 [Rv0896])

6. CITLr
   Citrate <=> Acetate + Oxaloacetate  (cytosol)
   Genes: citE [Rv2498c] or Rv2075c

7. Aconitate hydratase (ACONT), EC 4.2.1.3
   Citrate <=> Isocitrate  (cytosol)
   Genes: acn [Rv1475c]

8. ICDHy
   Nicotinamide adenine dinucleotide phosphate + Isocitrate => CO2 + Nicotinamide adenine dinucleotide phosphate - reduced + 2-Oxoglutarate  (cytosol)
   Genes: (icd1 [Rv3339c]) or (icd2 [Rv0066c])

9. 2 oxoglutarate decarboxylase (OXGDC), EC 4.1.1.71
   2-Oxoglutarate + H+ => Succinic semialdehyde + CO2  (cytosol)
   Genes: Rv1248c

10. Oxoglutarate dehydrogenase (dihydrolipoamide S-succinyltransferase) (AKGDb), EC 2.3.1.61
   Coenzyme A + S-Succinyldihydrolipoamide => Dihydrolipoamide + Succinyl-CoA  (cytosol)
   Genes: dlaT [Rv2215]

11. PDHc
   Nicotinamide adenine dinucleotide + Dihydrolipoamide => Lipoamide + Nicotinamide adenine dinucleotide - reduced + H+  (cytosol)
   Genes: lpdC [Rv0462] or Rv0843

12. Succinyl-CoA synthetase (ADP-forming) (SUCOAS), EC 6.2.1.5
   Succinate + ATP + Coenzyme A <=> Phosphate + Succinyl-CoA + ADP  (cytosol)
   Genes: sucC [Rv0951] and sucD [Rv0952]

13. SUCD1i
   Flavin adenine dinucleotide oxidized + Succinate => Flavin adenine dinucleotide reduced + Fumarate  (cytosol)
   Genes: sdhB [Rv3319] and sdhD [Rv3317] and sdhC [Rv3316] and sdhA [Rv3318] or Rv0248c and sdhD [Rv3317] and sdhC [Rv3316] and sdhA [Rv3318] or sdhD [Rv3317] and sdhC [Rv3316] and Rv0247c and sdhA [Rv3318]

14. Fumarase (FUM), EC 4.2.1.2
   Fumarate + H2O <=> L-Malate  (cytosol)
   Genes: fum [Rv1098c]

15. FRD5, EC 1.3.99.1
   Fumarate + Menaquinol 6 <=> Menaquinone 6 + Succinate  (cytosol)
   Genes: frdD [Rv1555] and frdA [Rv1552] and frdB [Rv1553] and frdC [Rv1554]

16. Propanoyl-CoA: succinate CoA-transferase (PPCSCT), EC 2.8.3.1
   Propanoyl-CoA + Succinate => Propionate (n-C3:0) + Succinyl-CoA  (cytosol)

17. Fumarate reductase (FRD3), EC 1.3.99.1
   Fumarate + 2-Demethylmenaquinol 8 => 2-Demethylmenaquinone 8 + Succinate  (cytosol)
   Genes: sdhB [Rv3319] and sdhD [Rv3317] and sdhC [Rv3316] and sdhA [Rv3318] or Rv0248c and sdhD [Rv3317] and sdhC [Rv3316] and sdhA [Rv3318] or sdhD [Rv3317] and sdhC [Rv3316] and Rv0247c and sdhA [Rv3318]

18. Fumarate reductase (FRD2)
   Menaquinol 8 + Fumarate => Succinate + Menaquinone 8  (cytosol)
   Genes: sdhB [Rv3319] and sdhD [Rv3317] and sdhC [Rv3316] and sdhA [Rv3318] or Rv0248c and sdhD [Rv3317] and sdhC [Rv3316] and sdhA [Rv3318] or sdhD [Rv3317] and sdhC [Rv3316] and Rv0247c and sdhA [Rv3318]

19. FRD, EC 1.3.5.1
   Fumarate + Flavin adenine dinucleotide reduced => Succinate + Flavin adenine dinucleotide oxidized  (cytosol)
   Genes: frdD [Rv1555] and frdA [Rv1552] and frdB [Rv1553] and frdC [Rv1554]